staphylopine biosynthesis in an organism or community that the file does not name
Subsystem of GCA_009680455.1 (dienerlab/2026_strain_course), a genome-scale metabolic model of an organism or community that the file does not name. It holds 5 reactions and 1 gene.

1. glutamine racemase, EC 5.1.1.10, 5.1.1.1
   L-Glutamine <-> D-Glutamine  (cytosol)
   Genes: WKRD01000003_1_311

2. serine racemase, EC 5.1.1.10, 5.1.1.1
   L-Serine <-> D-Serine  (cytosol)
   Genes: WKRD01000003_1_311

3. ornithine racemase, EC 5.1.1.10, 5.1.1.1
   Ornithine <-> D-Ornithine  (cytosol)
   Genes: WKRD01000003_1_311

4. 2-Amino-3-mercaptopropionic acid racemase, EC 5.1.1.10, 5.1.1.1
   L-Cysteine <-> D-Cysteine  (cytosol)
   Genes: WKRD01000003_1_311

5. amino-acid racemase, EC 5.1.1.10, 5.1.1.1
   L-Amino acid <-> D-Amino acid  (cytosol)
   Genes: WKRD01000003_1_311